AGORA2 Staphylococcus aureus subsp aureus 11819 97: Phenylalanine metabolism
Organism: Staphylococcus aureus subsp aureus 11819 97
11 reactions and 13 genes.

- D-Erythrose 4-phosphate + H2O + Phosphoenolpyruvate -> 2-Dehydro-3-deoxy-D-arabino-heptonate 7-phosphate + phosphate in the cytosol. 3-deoxy-D-arabino-heptulosonate 7-phosphate synthetase (EC 4.1.2.15), encoded by unknown gene and MS7_RS09320 and unknown gene.
- 2-Dehydro-3-deoxy-D-arabino-heptonate 7-phosphate -> 3-Dehydroquinate + phosphate in the cytosol. 3-dehydroquinate synthase (EC 4.2.3.4), encoded by MS7_RS07600.
- 3-Dehydroquinate -> 3-Dehydroshikimate + H2O in the cytosol. 3-dehydroquinate dehydratase, irreversible (EC 4.2.1.10), encoded by MS7_RS04595.
- 3-Dehydroshikimate + H+ + NADPH <-> NADP+ + Shikimate in the cytosol. shikimate dehydrogenase (EC 1.1.1.25), encoded by MS7_RS08600.
- ATP + Shikimate -> ADP + H+ + Shikimate 5-phosphate in the cytosol. shikimate kinase (EC 2.7.1.71), encoded by 1123523.3.1535_1.peg.
- Phosphoenolpyruvate + Shikimate 5-phosphate <-> 5-O-(1-Carboxyvinyl)-3-phosphoshikimate + phosphate in the cytosol. 3-phosphoshikimate 1-carboxyvinyltransferase (EC 2.5.1.19), encoded by 1123523.3.1399.peg.
- 5-O-(1-Carboxyvinyl)-3-phosphoshikimate -> chorismate + phosphate in the cytosol. chorismate synthase (EC 4.2.3.5), encoded by 1123523.3.1401_9.peg.
- chorismate -> Prephenate in the cytosol. chorismate mutase (EC 5.4.99.5), encoded by 1123523.3.1723_10.peg.
- L-Arogenate + Oxaloacetate <-> L-aspartate + Prephenate in the cytosol. L-arogenate:2-oxoglutarate aminotransferase (EC 2.6.1.57), encoded by 1123523.3.1912_21.peg or 1123523.3.2610_20.peg or 1123523.3.50_21.peg or 1123523.3.754_17.peg.
- H+ + Prephenate -> CO2 + H2O + keto-phenylpyruvate in the cytosol. prephenate dehydratase (EC 4.2.1.51), encoded by 1123523.3.1891_13.peg.
- 2-Oxoglutarate + L-phenylalanine <-> L-glutamate + keto-phenylpyruvate in the cytosol. Phenylalanine Transaminase (EC 2.6.1.1, 2.6.1.42, 2.6.1.5, 2.6.1.57, 2.6.1.58, 2.6.1.9), encoded by 1123523.3.1912_21.peg or 1123523.3.2610_20.peg or 1123523.3.50_21.peg or 1123523.3.754_17.peg.